Generated by homology with MetaCyc database (JunGeng/Microbiota-D3): Entner-Doudoroff pathway II (non-phosphorylative)
Organism: Blautia hansenii DSM 20583
4 reactions and 4 genes.

- ATP + (R)-glycerate => 2-phospho-D-glycerate + ADP + H+ in the system. glycerate 2-kinase (EC 2.7.1.165), encoded by WP_003023020.1. Rhea 27378; KEGG R08572.
- 2-phospho-D-glycerate <=> phosphoenolpyruvate + H2O in the system. enolase;phosphoglycerate enolase;phosphopyruvate hydratase (EC 4.2.1.11), encoded by eno [WP_040351091.1]. Rhea 10167; KEGG R00658.
- ADP + phosphoenolpyruvate + H+ => ATP + pyruvate in the system. pyruvate kinase (EC 2.7.1.40), encoded by pyk [WP_009246703.1]. Rhea 18157; KEGG R00200.
- CoA + 2 Oxidized-ferredoxins + pyruvate <=> acetyl-CoA + CO2 + H+ + 2 Reduced-ferredoxins in the system. pyruvate synthase;pyruvate:ferredoxin oxidoreductase;pyruvate ferredoxin oxidoreductase;pyruvate-ferredoxin oxidoreductase (EC 1.2.7.1), encoded by nifJ [WP_009246417.1]. Rhea 12768; KEGG R01196.